A KEGG organism pathway
Organism: Escherichia coli O26:H11 11368 (EHEC) (Prokaryotes > Bacteria > Enterobacteria > Escherichia)
Genes are placed on KEGG's reference pathway by orthology. The organism may not use every step.

Genes:
- htpG (ECO26_0508): HSP90 family molecular chaperone HtpG [K04079]
- metU (ECO26_tRNA009): tRNA-Met [K14230]
- metL (ECO26_tRNA013): tRNA-Met [K14230]
- ileZ1 (ECO26_tRNA022): tRNA-Ile [K14230]
- ileZ2 (ECO26_tRNA025): tRNA-Ile [K14230]
- ileZ3 (ECO26_tRNA029): tRNA-Ile [K14230]
- ileZ4 (ECO26_tRNA034): tRNA-Ile [K14230]
- ileZ5 (ECO26_tRNA038): tRNA-Ile [K14230]
- ileZ6 (ECO26_tRNA060): tRNA-Ile [K14230]
- metZ (ECO26_tRNA066): tRNA-Met [K14230]
- metW (ECO26_tRNA067): tRNA-Met [K14230]
- metV (ECO26_tRNA068): tRNA-Met [K14230]
- ileX (ECO26_tRNA071): tRNA-Ile [K14230]
- metY (ECO26_tRNA072): tRNA-Met [K14230]
- dnaK (ECO26_0013): chaperone Hsp70 [K04043]
- groL (ECO26_5309): chaperonin Cpn60 [K04077; EC 5.6.1.7]
- chaC (ECO26_1734): regulatory protein for cation transport [K07232; EC 4.3.2.7]

This pathway is Integrated stress response (ISR) signaling pathway - Escherichia coli O26:H11 11368 (EHEC).
KEGG pathway eoj04156
Class: Cellular Processes > Cell growth and death
